bile acids 3-O-epimerization in an organism or community that the file does not name
Subsystem of L_lactis_310 (DriesClose/Validation-PaRMMoSaHN), a genome-scale metabolic model of an organism or community that the file does not name. It holds 10 reactions and 2 genes.

1. 3alpha-Hydroxy-5beta-cholanate:NAD+ oxidoreductase (rxn02890_c0), EC 1.1.1.52
   NAD + Lithocholate <-> H+ + NADH + 3-Oxo-5beta-cholanate  (cytosol)
   Genes: MAHDIM_05655
   KEGG R04139; MetaNetX MNXR108682

2. 3beta-hydroxycholanate 3-dehydrogenase (NAD+) forming isoLCA (rxn41954_c0), EC 1.1.1.357
   NAD + Isolithocholate <-> H+ + NADH + 3-Oxo-5beta-cholanate  (cytosol)
   Genes: MAHDIM_04720

3. 3beta-hydroxycholanate 3-dehydrogenase (NADP+) forming isoLCA (rxn42689_c0), EC 1.1.1.357
   NADP + Isolithocholate <-> H+ + NADPH + 3-Oxo-5beta-cholanate  (cytosol)
   Genes: MAHDIM_04720

4. 3,7,12-trioxo-5beta-cholanate dehydrogenase (rxn21854_c0), EC 1.1.1.52
   NAD + Cholate <-> H+ + NADH + (5beta,7alpha,12alpha)-7,12-dihydroxy-3-oxocholan-24-oate  (cytosol)
   Genes: MAHDIM_05655

5. 3beta-hydroxysteroid dehydrogenase (rxn21855_c0), EC 1.1.1.391
   H+ + NADH + (5beta,7alpha,12alpha)-7,12-dihydroxy-3-oxocholan-24-oate <-> NAD + (3beta,5beta,7alpha,12alpha)-3,7,12-trihydroxycholan-24-oate  (cytosol)
   Genes: MAHDIM_04720

6. 3beta-hydroxycholanate 3-dehydrogenase (NAD+) forming isoDCA (rxn42927_c0), EC 1.1.1.357
   NAD + 3beta,12alpha-dihydroxy-5beta-cholan-24-oate <-> H+ + NADH + (5beta,12alpha)-12-hydroxy-3-oxocholan-24-oate  (cytosol)
   Genes: MAHDIM_04720

7. 3alpha-hydroxycholanate dehydrogenase (NAD+) utilizing DCA (rxn45097_c0)
   NAD + Deoxycholate <-> H+ + NADH + (5beta,12alpha)-12-hydroxy-3-oxocholan-24-oate  (cytosol)
   Genes: MAHDIM_05655

8. 3beta-hydroxycholanate 3-dehydrogenase (NADP+) forming isoDCA (rxn48035_c0), EC 1.1.1.357
   NADP + 3beta,12alpha-dihydroxy-5beta-cholan-24-oate <-> H+ + NADPH + (5beta,12alpha)-12-hydroxy-3-oxocholan-24-oate  (cytosol)
   Genes: MAHDIM_04720

9. 3-alpha hydroxysteroid dehydrogenase, NAD+ dependent (rxn90075_c0), EC 1.1.1.52
   NAD [cytosol] + Cholate [extracellular space] <-> H+ [cytosol] + NADH [cytosol] + (5beta,7alpha,12alpha)-7,12-dihydroxy-3-oxocholan-24-oate [extracellular space]
   Genes: MAHDIM_05655

10. 3-beta hydroxysteroid dehydrogenase, NAD+ dependent (rxn90076_c0), EC 1.1.1.391
   H+ [cytosol] + NADH [cytosol] + (5beta,7alpha,12alpha)-7,12-dihydroxy-3-oxocholan-24-oate [extracellular space] <-> NAD [cytosol] + (3beta,5beta,7alpha,12alpha)-3,7,12-trihydroxycholan-24-oate [extracellular space]
   Genes: MAHDIM_04720